One subsystem of AGORA2 Escherichia coli EC1848, a genome-scale metabolic model of Escherichia coli EC1848, version 2.01: 5 reactions and 6 genes.

reaction | equation | compartment | EC | gene rule | PMID
6-phospho-3-hexuloisomerase | D-arabino-6-Phospho-hex-3-ulose <=> D-Fructose 6-phosphate | cytosol | 5.3.1.27 | BC05_RS03600 or WP_001149589.1 | -
alpha,beta-Dihydroxyethyl-TPP:formaldehyde glycolaldehydetransferase | alpha,beta-Dihydroxyethyl-ThDP + formaldehyde <=> glycerone + H+ + Thiamine diphosphate | cytosol | - | WP_000006821.1 | -
D-Xylulose-5-phosphate:formaldehyde glycolaldehydetransferase | formaldehyde + D-xylulose 5-phosphate(2-) <=> glycerone + Glyceraldehyde 3-phosphate | cytosol | - | WP_000006821.1 | -
formaldehyde dehydrogenase | hydroxymethylglutathione + NAD+ <=> S-formylglutathionate(1-) + H+ + NADH | cytosol | 1.1.1, 1.1.1.284 | WP_000842102.1 or BC05_RS22080 | -
S-(hydroxymethyl)glutathione:NADP+ oxidoreductase | S-(hydroxymethyl)glutathione(1-) + NADP+ <=> S-formylglutathionate(1-) + H+ + NADPH | cytosol | 1.1.1.284 | WP_000646142.1 or (BC05_RS22080 or WP_000842102.1) | -

Subsystem: Methane metabolism